Vitamin B6 metabolism in Yersinia pestis
Subsystem of 632.0 (lanl/friendlyNets), a genome-scale metabolic model of Yersinia pestis. It holds 12 reactions and 12 genes.
The model file names no subsystems; reactions are grouped by the subsystem or pathway that their identifiers have in BiGG, VMH, KEGG or MetaCyc, so a group may be only a fragment of its pathway.

1. pyridoxine 5'-phosphate synthase, EC 2.6.99.2
   1-deoxy-D-xylulose5-phosphate + 3-Amino-2-oxopropyl phosphate → Pyridoxine phosphate + 2 H2O + Phosphate + H+  (cytosol)
   Genes: AJJ41915.1

2. Pyridoxine 5-phosphate:oxygen oxidoreductase (deaminating), EC 1.4.3.5
   O2 + Pyridoxine phosphate → Pyridoxal phosphate + H2O2  (cytosol)
   Genes: AJJ40647.1

3. pyridoxal-5'-phosphate phosphohydrolase, EC 3.1.3.74
   H2O + Pyridoxal phosphate → Pyridoxal + Phosphate  (cytosol)
   Genes: AJJ41870.1 or AJJ41303.1 or AJJ40892.1 or AJJ39984.1

4. ATP:pyridoxal 5'-phosphotransferase, EC 2.7.1.35
   ATP + Pyridoxal → ADP + Pyridoxal phosphate + H+  (cytosol)
   Genes: AJJ41652.1

5. D-erythrose 4-phosphate:NAD+ oxidoreductase, EC 1.2.1.72
   D-Erythrose4-phosphate + H2O + NAD → 4-Phosphoerythronate + NADH + 2 H+  (cytosol)
   Genes: AJJ40778.1

6. 4-phospho-D-erythronate:NAD+ 2-oxidoreductase, EC 1.1.1.290
   NAD + 4-Phosphoerythronate ⇌ 2-Oxo-3-hydroxy-4-phosphobutanoate + NADH + H+  (cytosol)
   Genes: AJJ39604.1

7. O-Phospho-4-hydroxy-L-threonine:2-oxoglutarate aminotransferase, EC 2.6.1.52
   2-Oxoglutarate + 4-(Phosphonooxy)-threonine ⇌ L-Glutamate + 2-Oxo-3-hydroxy-4-phosphobutanoate  (cytosol)
   Genes: AJJ41650.1

8. NAD-dependent threonine 4-phosphate dehydrogenase, EC 1.1.1.262
   4-(Phosphonooxy)-threonine + NAD ⇌ 2-Amino-3-oxo-4-phosphonooxybutyrate + NADH + H+  (cytosol)
   Genes: AJJ38345.1

9. O-Phospho-4-hydroxy-L-threonine phospho-lyase (adding water), EC 4.2.3.1
   H2O + 4-(Phosphonooxy)-threonine → 4-Hydroxy-L-threonine + Phosphate  (cytosol)
   Genes: AJJ38861.1

10. ATP:pyridoxine 5'-phosphotransferase, EC 2.7.1.-, 2.7.1.35
   Pyridoxol + ATP → ADP + H+ + Pyridoxine phosphate  (cytosol)
   Genes: AJJ41652.1

11. ATP:pyridoxal 5'-phosphotransferase, EC 2.7.1.35
   PM + ATP → ADP + H+ + Pyridoxamine phosphate  (cytosol)
   Genes: AJJ41652.1

12. Pyridoxamine-5'-phosphate:oxygen oxidoreductase (deaminating), EC 1.4.3.5
   Pyridoxamine phosphate + H2O + O2 → Pyridoxal phosphate + NH3 + H2O2  (cytosol)
   Genes: AJJ40647.1